Reactions with no subsystem in an organism that the file does not name (part 13 of 19)
Subsystem of ecModel_batch_curated (Yeast-Species-GEMs, ec_yHMPu5000034710_Kluyveromyces_dobzhanskii_GEM), a genome-scale metabolic model of an organism that the file does not name. It holds 3459 reactions and 605 genes.

2319. inositolphosphotransferase (PI (1-18:1, 2-16:1) MIPC-A (C24)), EC 2.-.-.-
   mannosylinositol phosphorylceramide A (C24) [Golgi] + 1-phosphatidyl-1D-myo-inositol (1-18:1, 2-16:1) [Golgi membrane] => inositol phosphomannosylinositol phosphoceramide A (C24) [Golgi] + diglyceride (1-18:1, 2-16:1) [Golgi membrane]
   Genes: A0A0A8L6F2_9SACH

2320. inositolphosphotransferase (PI (1-16:0, 2-18:1) MIPC-A (C24)), EC 2.-.-.-
   mannosylinositol phosphorylceramide A (C24) [Golgi] + 1-phosphatidyl-1D-myo-inositol (1-16:0, 2-18:1) [Golgi membrane] => inositol phosphomannosylinositol phosphoceramide A (C24) [Golgi] + diglyceride (1-16:0, 2-18:1) [Golgi membrane]
   Genes: A0A0A8L6F2_9SACH

2321. inositolphosphotransferase (PI (1-16:1, 2-18:1) MIPC-A (C24)), EC 2.-.-.-
   mannosylinositol phosphorylceramide A (C24) [Golgi] + 1-phosphatidyl-1D-myo-inositol (1-16:1, 2-18:1) [Golgi membrane] => inositol phosphomannosylinositol phosphoceramide A (C24) [Golgi] + diglyceride (1-16:1, 2-18:1) [Golgi membrane]
   Genes: A0A0A8L6F2_9SACH

2322. inositolphosphotransferase (PI (1-18:1, 2-18:1) MIPC-A (C24)), EC 2.-.-.-
   mannosylinositol phosphorylceramide A (C24) [Golgi] + 1-phosphatidyl-1D-myo-inositol (1-18:1, 2-18:1) [Golgi membrane] => inositol phosphomannosylinositol phosphoceramide A (C24) [Golgi] + diglyceride (1-18:1, 2-18:1) [Golgi membrane]
   Genes: A0A0A8L6F2_9SACH

2323. inositolphosphotransferase (PI (1-16:0, 2-16:1) MIPC-A (C26)), EC 2.-.-.-
   mannosylinositol phosphorylceramide A (C26) [Golgi] + 1-phosphatidyl-1D-myo-inositol (1-16:0, 2-16:1) [Golgi membrane] => inositol phosphomannosylinositol phosphoceramide A (C26) [Golgi] + diglyceride (1-16:0, 2-16:1) [Golgi membrane]
   Genes: A0A0A8L6F2_9SACH

2324. inositolphosphotransferase (PI (1-16:1, 2-16:1) MIPC-A (C26)), EC 2.-.-.-
   mannosylinositol phosphorylceramide A (C26) [Golgi] + 1-phosphatidyl-1D-myo-inositol (1-16:1, 2-16:1) [Golgi membrane] => inositol phosphomannosylinositol phosphoceramide A (C26) [Golgi] + diglyceride (1-16:1, 2-16:1) [Golgi membrane]
   Genes: A0A0A8L6F2_9SACH

2325. inositolphosphotransferase (PI (1-18:1, 2-16:1) MIPC-A (C26)), EC 2.-.-.-
   mannosylinositol phosphorylceramide A (C26) [Golgi] + 1-phosphatidyl-1D-myo-inositol (1-18:1, 2-16:1) [Golgi membrane] => inositol phosphomannosylinositol phosphoceramide A (C26) [Golgi] + diglyceride (1-18:1, 2-16:1) [Golgi membrane]
   Genes: A0A0A8L6F2_9SACH

2326. inositolphosphotransferase (PI (1-16:0, 2-18:1) MIPC-A (C26)), EC 2.-.-.-
   mannosylinositol phosphorylceramide A (C26) [Golgi] + 1-phosphatidyl-1D-myo-inositol (1-16:0, 2-18:1) [Golgi membrane] => inositol phosphomannosylinositol phosphoceramide A (C26) [Golgi] + diglyceride (1-16:0, 2-18:1) [Golgi membrane]
   Genes: A0A0A8L6F2_9SACH

2327. inositolphosphotransferase (PI (1-16:1, 2-18:1) MIPC-A (C26)), EC 2.-.-.-
   mannosylinositol phosphorylceramide A (C26) [Golgi] + 1-phosphatidyl-1D-myo-inositol (1-16:1, 2-18:1) [Golgi membrane] => inositol phosphomannosylinositol phosphoceramide A (C26) [Golgi] + diglyceride (1-16:1, 2-18:1) [Golgi membrane]
   Genes: A0A0A8L6F2_9SACH

2328. inositolphosphotransferase (PI (1-18:1, 2-18:1) MIPC-A (C26)), EC 2.-.-.-
   mannosylinositol phosphorylceramide A (C26) [Golgi] + 1-phosphatidyl-1D-myo-inositol (1-18:1, 2-18:1) [Golgi membrane] => inositol phosphomannosylinositol phosphoceramide A (C26) [Golgi] + diglyceride (1-18:1, 2-18:1) [Golgi membrane]
   Genes: A0A0A8L6F2_9SACH

2329. inositolphosphotransferase (PI (1-16:0, 2-16:1) MIPC-B' (C24)), EC 2.-.-.-
   mannosylinositol phosphorylceramide B' (C24) [Golgi] + 1-phosphatidyl-1D-myo-inositol (1-16:0, 2-16:1) [Golgi membrane] => inositol phosphomannosylinositol phosphoceramide B' (C24) [Golgi] + diglyceride (1-16:0, 2-16:1) [Golgi membrane]
   Genes: A0A0A8L6F2_9SACH

2330. inositolphosphotransferase (PI (1-16:1, 2-16:1) MIPC-B' (C24)), EC 2.-.-.-
   mannosylinositol phosphorylceramide B' (C24) [Golgi] + 1-phosphatidyl-1D-myo-inositol (1-16:1, 2-16:1) [Golgi membrane] => inositol phosphomannosylinositol phosphoceramide B' (C24) [Golgi] + diglyceride (1-16:1, 2-16:1) [Golgi membrane]
   Genes: A0A0A8L6F2_9SACH

2331. inositolphosphotransferase (PI (1-18:1, 2-16:1) MIPC-B' (C24)), EC 2.-.-.-
   mannosylinositol phosphorylceramide B' (C24) [Golgi] + 1-phosphatidyl-1D-myo-inositol (1-18:1, 2-16:1) [Golgi membrane] => inositol phosphomannosylinositol phosphoceramide B' (C24) [Golgi] + diglyceride (1-18:1, 2-16:1) [Golgi membrane]
   Genes: A0A0A8L6F2_9SACH

2332. inositolphosphotransferase (PI (1-16:0, 2-18:1) MIPC-B' (C24)), EC 2.-.-.-
   mannosylinositol phosphorylceramide B' (C24) [Golgi] + 1-phosphatidyl-1D-myo-inositol (1-16:0, 2-18:1) [Golgi membrane] => inositol phosphomannosylinositol phosphoceramide B' (C24) [Golgi] + diglyceride (1-16:0, 2-18:1) [Golgi membrane]
   Genes: A0A0A8L6F2_9SACH

2333. inositolphosphotransferase (PI (1-16:1, 2-18:1) MIPC-B' (C24)), EC 2.-.-.-
   mannosylinositol phosphorylceramide B' (C24) [Golgi] + 1-phosphatidyl-1D-myo-inositol (1-16:1, 2-18:1) [Golgi membrane] => inositol phosphomannosylinositol phosphoceramide B' (C24) [Golgi] + diglyceride (1-16:1, 2-18:1) [Golgi membrane]
   Genes: A0A0A8L6F2_9SACH

2334. inositolphosphotransferase (PI (1-18:1, 2-18:1) MIPC-B' (C24)), EC 2.-.-.-
   mannosylinositol phosphorylceramide B' (C24) [Golgi] + 1-phosphatidyl-1D-myo-inositol (1-18:1, 2-18:1) [Golgi membrane] => inositol phosphomannosylinositol phosphoceramide B' (C24) [Golgi] + diglyceride (1-18:1, 2-18:1) [Golgi membrane]
   Genes: A0A0A8L6F2_9SACH

2335. inositolphosphotransferase (PI (1-16:0, 2-16:1) MIPC-B' (C26)), EC 2.-.-.-
   mannosylinositol phosphorylceramide B' (C26) [Golgi] + 1-phosphatidyl-1D-myo-inositol (1-16:0, 2-16:1) [Golgi membrane] => inositol phosphomannosylinositol phosphoceramide B' (C26) [Golgi] + diglyceride (1-16:0, 2-16:1) [Golgi membrane]
   Genes: A0A0A8L6F2_9SACH

2336. inositolphosphotransferase (PI (1-16:1, 2-16:1) MIPC-B' (C26)), EC 2.-.-.-
   mannosylinositol phosphorylceramide B' (C26) [Golgi] + 1-phosphatidyl-1D-myo-inositol (1-16:1, 2-16:1) [Golgi membrane] => inositol phosphomannosylinositol phosphoceramide B' (C26) [Golgi] + diglyceride (1-16:1, 2-16:1) [Golgi membrane]
   Genes: A0A0A8L6F2_9SACH

2337. inositolphosphotransferase (PI (1-18:1, 2-16:1) MIPC-B' (C26)), EC 2.-.-.-
   mannosylinositol phosphorylceramide B' (C26) [Golgi] + 1-phosphatidyl-1D-myo-inositol (1-18:1, 2-16:1) [Golgi membrane] => inositol phosphomannosylinositol phosphoceramide B' (C26) [Golgi] + diglyceride (1-18:1, 2-16:1) [Golgi membrane]
   Genes: A0A0A8L6F2_9SACH

2338. inositolphosphotransferase (PI (1-16:0, 2-18:1) MIPC-B' (C26)), EC 2.-.-.-
   mannosylinositol phosphorylceramide B' (C26) [Golgi] + 1-phosphatidyl-1D-myo-inositol (1-16:0, 2-18:1) [Golgi membrane] => inositol phosphomannosylinositol phosphoceramide B' (C26) [Golgi] + diglyceride (1-16:0, 2-18:1) [Golgi membrane]
   Genes: A0A0A8L6F2_9SACH

2339. inositolphosphotransferase (PI (1-16:1, 2-18:1) MIPC-B' (C26)), EC 2.-.-.-
   mannosylinositol phosphorylceramide B' (C26) [Golgi] + 1-phosphatidyl-1D-myo-inositol (1-16:1, 2-18:1) [Golgi membrane] => inositol phosphomannosylinositol phosphoceramide B' (C26) [Golgi] + diglyceride (1-16:1, 2-18:1) [Golgi membrane]
   Genes: A0A0A8L6F2_9SACH

2340. inositolphosphotransferase (PI (1-18:1, 2-18:1) MIPC-B' (C26)), EC 2.-.-.-
   mannosylinositol phosphorylceramide B' (C26) [Golgi] + 1-phosphatidyl-1D-myo-inositol (1-18:1, 2-18:1) [Golgi membrane] => inositol phosphomannosylinositol phosphoceramide B' (C26) [Golgi] + diglyceride (1-18:1, 2-18:1) [Golgi membrane]
   Genes: A0A0A8L6F2_9SACH

2341. inositolphosphotransferase (PI (1-16:0, 2-16:1) MIPC-B (C24)), EC 2.-.-.-
   mannosylinositol phosphorylceramide B (C24) [Golgi] + 1-phosphatidyl-1D-myo-inositol (1-16:0, 2-16:1) [Golgi membrane] => inositol phosphomannosylinositol phosphoceramide B (C24) [Golgi] + diglyceride (1-16:0, 2-16:1) [Golgi membrane]
   Genes: A0A0A8L6F2_9SACH

2342. inositolphosphotransferase (PI (1-16:1, 2-16:1) MIPC-B (C24)), EC 2.-.-.-
   mannosylinositol phosphorylceramide B (C24) [Golgi] + 1-phosphatidyl-1D-myo-inositol (1-16:1, 2-16:1) [Golgi membrane] => inositol phosphomannosylinositol phosphoceramide B (C24) [Golgi] + diglyceride (1-16:1, 2-16:1) [Golgi membrane]
   Genes: A0A0A8L6F2_9SACH

2343. inositolphosphotransferase (PI (1-18:1, 2-16:1) MIPC-B (C24)), EC 2.-.-.-
   mannosylinositol phosphorylceramide B (C24) [Golgi] + 1-phosphatidyl-1D-myo-inositol (1-18:1, 2-16:1) [Golgi membrane] => inositol phosphomannosylinositol phosphoceramide B (C24) [Golgi] + diglyceride (1-18:1, 2-16:1) [Golgi membrane]
   Genes: A0A0A8L6F2_9SACH

2344. inositolphosphotransferase (PI (1-16:0, 2-18:1) MIPC-B (C24)), EC 2.-.-.-
   mannosylinositol phosphorylceramide B (C24) [Golgi] + 1-phosphatidyl-1D-myo-inositol (1-16:0, 2-18:1) [Golgi membrane] => inositol phosphomannosylinositol phosphoceramide B (C24) [Golgi] + diglyceride (1-16:0, 2-18:1) [Golgi membrane]
   Genes: A0A0A8L6F2_9SACH

2345. inositolphosphotransferase (PI (1-16:1, 2-18:1) MIPC-B (C24)), EC 2.-.-.-
   mannosylinositol phosphorylceramide B (C24) [Golgi] + 1-phosphatidyl-1D-myo-inositol (1-16:1, 2-18:1) [Golgi membrane] => inositol phosphomannosylinositol phosphoceramide B (C24) [Golgi] + diglyceride (1-16:1, 2-18:1) [Golgi membrane]
   Genes: A0A0A8L6F2_9SACH

2346. inositolphosphotransferase (PI (1-18:1, 2-18:1) MIPC-B (C24)), EC 2.-.-.-
   mannosylinositol phosphorylceramide B (C24) [Golgi] + 1-phosphatidyl-1D-myo-inositol (1-18:1, 2-18:1) [Golgi membrane] => inositol phosphomannosylinositol phosphoceramide B (C24) [Golgi] + diglyceride (1-18:1, 2-18:1) [Golgi membrane]
   Genes: A0A0A8L6F2_9SACH

2347. inositolphosphotransferase (PI (1-16:0, 2-16:1) MIPC-B (C26)), EC 2.-.-.-
   mannosylinositol phosphorylceramide B (C26) [Golgi] + 1-phosphatidyl-1D-myo-inositol (1-16:0, 2-16:1) [Golgi membrane] => inositol phosphomannosylinositol phosphoceramide B (C26) [Golgi] + diglyceride (1-16:0, 2-16:1) [Golgi membrane]
   Genes: A0A0A8L6F2_9SACH

2348. inositolphosphotransferase (PI (1-16:1, 2-16:1) MIPC-B (C26)), EC 2.-.-.-
   mannosylinositol phosphorylceramide B (C26) [Golgi] + 1-phosphatidyl-1D-myo-inositol (1-16:1, 2-16:1) [Golgi membrane] => inositol phosphomannosylinositol phosphoceramide B (C26) [Golgi] + diglyceride (1-16:1, 2-16:1) [Golgi membrane]
   Genes: A0A0A8L6F2_9SACH

2349. inositolphosphotransferase (PI (1-18:1, 2-16:1) MIPC-B (C26)), EC 2.-.-.-
   mannosylinositol phosphorylceramide B (C26) [Golgi] + 1-phosphatidyl-1D-myo-inositol (1-18:1, 2-16:1) [Golgi membrane] => inositol phosphomannosylinositol phosphoceramide B (C26) [Golgi] + diglyceride (1-18:1, 2-16:1) [Golgi membrane]
   Genes: A0A0A8L6F2_9SACH

2350. inositolphosphotransferase (PI (1-16:0, 2-18:1) MIPC-B (C26)), EC 2.-.-.-
   mannosylinositol phosphorylceramide B (C26) [Golgi] + 1-phosphatidyl-1D-myo-inositol (1-16:0, 2-18:1) [Golgi membrane] => inositol phosphomannosylinositol phosphoceramide B (C26) [Golgi] + diglyceride (1-16:0, 2-18:1) [Golgi membrane]
   Genes: A0A0A8L6F2_9SACH

2351. inositolphosphotransferase (PI (1-16:1, 2-18:1) MIPC-B (C26)), EC 2.-.-.-
   mannosylinositol phosphorylceramide B (C26) [Golgi] + 1-phosphatidyl-1D-myo-inositol (1-16:1, 2-18:1) [Golgi membrane] => inositol phosphomannosylinositol phosphoceramide B (C26) [Golgi] + diglyceride (1-16:1, 2-18:1) [Golgi membrane]
   Genes: A0A0A8L6F2_9SACH

2352. inositolphosphotransferase (PI (1-18:1, 2-18:1) MIPC-B (C26)), EC 2.-.-.-
   mannosylinositol phosphorylceramide B (C26) [Golgi] + 1-phosphatidyl-1D-myo-inositol (1-18:1, 2-18:1) [Golgi membrane] => inositol phosphomannosylinositol phosphoceramide B (C26) [Golgi] + diglyceride (1-18:1, 2-18:1) [Golgi membrane]
   Genes: A0A0A8L6F2_9SACH

2353. inositolphosphotransferase (PI (1-16:0, 2-16:1) MIPC-C (C24)), EC 2.-.-.-
   mannosylinositol phosphorylceramide C (C24) [Golgi] + 1-phosphatidyl-1D-myo-inositol (1-16:0, 2-16:1) [Golgi membrane] => inositol phosphomannosylinositol phosphoceramide C (C24) [Golgi] + diglyceride (1-16:0, 2-16:1) [Golgi membrane]
   Genes: A0A0A8L6F2_9SACH

2354. inositolphosphotransferase (PI (1-16:1, 2-16:1) MIPC-C (C24)), EC 2.-.-.-
   mannosylinositol phosphorylceramide C (C24) [Golgi] + 1-phosphatidyl-1D-myo-inositol (1-16:1, 2-16:1) [Golgi membrane] => inositol phosphomannosylinositol phosphoceramide C (C24) [Golgi] + diglyceride (1-16:1, 2-16:1) [Golgi membrane]
   Genes: A0A0A8L6F2_9SACH

2355. inositolphosphotransferase (PI (1-18:1, 2-16:1) MIPC-C (C24)), EC 2.-.-.-
   mannosylinositol phosphorylceramide C (C24) [Golgi] + 1-phosphatidyl-1D-myo-inositol (1-18:1, 2-16:1) [Golgi membrane] => inositol phosphomannosylinositol phosphoceramide C (C24) [Golgi] + diglyceride (1-18:1, 2-16:1) [Golgi membrane]
   Genes: A0A0A8L6F2_9SACH

2356. inositolphosphotransferase (PI (1-16:0, 2-18:1) MIPC-C (C24)), EC 2.-.-.-
   mannosylinositol phosphorylceramide C (C24) [Golgi] + 1-phosphatidyl-1D-myo-inositol (1-16:0, 2-18:1) [Golgi membrane] => inositol phosphomannosylinositol phosphoceramide C (C24) [Golgi] + diglyceride (1-16:0, 2-18:1) [Golgi membrane]
   Genes: A0A0A8L6F2_9SACH

2357. inositolphosphotransferase (PI (1-16:1, 2-18:1) MIPC-C (C24)), EC 2.-.-.-
   mannosylinositol phosphorylceramide C (C24) [Golgi] + 1-phosphatidyl-1D-myo-inositol (1-16:1, 2-18:1) [Golgi membrane] => inositol phosphomannosylinositol phosphoceramide C (C24) [Golgi] + diglyceride (1-16:1, 2-18:1) [Golgi membrane]
   Genes: A0A0A8L6F2_9SACH

2358. inositolphosphotransferase (PI (1-18:1, 2-18:1) MIPC-C (C24)), EC 2.-.-.-
   mannosylinositol phosphorylceramide C (C24) [Golgi] + 1-phosphatidyl-1D-myo-inositol (1-18:1, 2-18:1) [Golgi membrane] => inositol phosphomannosylinositol phosphoceramide C (C24) [Golgi] + diglyceride (1-18:1, 2-18:1) [Golgi membrane]
   Genes: A0A0A8L6F2_9SACH

2359. inositolphosphotransferase (PI (1-16:0, 2-16:1) MIPC-C (C26)), EC 2.-.-.-
   mannosylinositol phosphorylceramide C (C26) [Golgi] + 1-phosphatidyl-1D-myo-inositol (1-16:0, 2-16:1) [Golgi membrane] => inositol phosphomannosylinositol phosphoceramide C (C26) [Golgi] + diglyceride (1-16:0, 2-16:1) [Golgi membrane]
   Genes: A0A0A8L6F2_9SACH

2360. inositolphosphotransferase (PI (1-16:1, 2-16:1) MIPC-C (C26)), EC 2.-.-.-
   mannosylinositol phosphorylceramide C (C26) [Golgi] + 1-phosphatidyl-1D-myo-inositol (1-16:1, 2-16:1) [Golgi membrane] => inositol phosphomannosylinositol phosphoceramide C (C26) [Golgi] + diglyceride (1-16:1, 2-16:1) [Golgi membrane]
   Genes: A0A0A8L6F2_9SACH

2361. inositolphosphotransferase (PI (1-18:1, 2-16:1) MIPC-C (C26)), EC 2.-.-.-
   mannosylinositol phosphorylceramide C (C26) [Golgi] + 1-phosphatidyl-1D-myo-inositol (1-18:1, 2-16:1) [Golgi membrane] => inositol phosphomannosylinositol phosphoceramide C (C26) [Golgi] + diglyceride (1-18:1, 2-16:1) [Golgi membrane]
   Genes: A0A0A8L6F2_9SACH

2362. inositolphosphotransferase (PI (1-16:0, 2-18:1) MIPC-C (C26)), EC 2.-.-.-
   mannosylinositol phosphorylceramide C (C26) [Golgi] + 1-phosphatidyl-1D-myo-inositol (1-16:0, 2-18:1) [Golgi membrane] => inositol phosphomannosylinositol phosphoceramide C (C26) [Golgi] + diglyceride (1-16:0, 2-18:1) [Golgi membrane]
   Genes: A0A0A8L6F2_9SACH

2363. inositolphosphotransferase (PI (1-16:1, 2-18:1) MIPC-C (C26)), EC 2.-.-.-
   mannosylinositol phosphorylceramide C (C26) [Golgi] + 1-phosphatidyl-1D-myo-inositol (1-16:1, 2-18:1) [Golgi membrane] => inositol phosphomannosylinositol phosphoceramide C (C26) [Golgi] + diglyceride (1-16:1, 2-18:1) [Golgi membrane]
   Genes: A0A0A8L6F2_9SACH

2364. inositolphosphotransferase (PI (1-18:1, 2-18:1) MIPC-C (C26)), EC 2.-.-.-
   mannosylinositol phosphorylceramide C (C26) [Golgi] + 1-phosphatidyl-1D-myo-inositol (1-18:1, 2-18:1) [Golgi membrane] => inositol phosphomannosylinositol phosphoceramide C (C26) [Golgi] + diglyceride (1-18:1, 2-18:1) [Golgi membrane]
   Genes: A0A0A8L6F2_9SACH

2365. inositolphosphotransferase (PI (1-16:0, 2-16:1) MIPC-D (C24)), EC 2.-.-.-
   mannosylinositol phosphorylceramide D (C24) [Golgi] + 1-phosphatidyl-1D-myo-inositol (1-16:0, 2-16:1) [Golgi membrane] => inositol phosphomannosylinositol phosphoceramide D (C24) [Golgi] + diglyceride (1-16:0, 2-16:1) [Golgi membrane]
   Genes: A0A0A8L6F2_9SACH

2366. inositolphosphotransferase (PI (1-16:1, 2-16:1) MIPC-D (C24)), EC 2.-.-.-
   mannosylinositol phosphorylceramide D (C24) [Golgi] + 1-phosphatidyl-1D-myo-inositol (1-16:1, 2-16:1) [Golgi membrane] => inositol phosphomannosylinositol phosphoceramide D (C24) [Golgi] + diglyceride (1-16:1, 2-16:1) [Golgi membrane]
   Genes: A0A0A8L6F2_9SACH

2367. inositolphosphotransferase (PI (1-18:1, 2-16:1) MIPC-D (C24)), EC 2.-.-.-
   mannosylinositol phosphorylceramide D (C24) [Golgi] + 1-phosphatidyl-1D-myo-inositol (1-18:1, 2-16:1) [Golgi membrane] => inositol phosphomannosylinositol phosphoceramide D (C24) [Golgi] + diglyceride (1-18:1, 2-16:1) [Golgi membrane]
   Genes: A0A0A8L6F2_9SACH

2368. inositolphosphotransferase (PI (1-16:0, 2-18:1) MIPC-D (C24)), EC 2.-.-.-
   mannosylinositol phosphorylceramide D (C24) [Golgi] + 1-phosphatidyl-1D-myo-inositol (1-16:0, 2-18:1) [Golgi membrane] => inositol phosphomannosylinositol phosphoceramide D (C24) [Golgi] + diglyceride (1-16:0, 2-18:1) [Golgi membrane]
   Genes: A0A0A8L6F2_9SACH

2369. inositolphosphotransferase (PI (1-16:1, 2-18:1) MIPC-D (C24)), EC 2.-.-.-
   mannosylinositol phosphorylceramide D (C24) [Golgi] + 1-phosphatidyl-1D-myo-inositol (1-16:1, 2-18:1) [Golgi membrane] => inositol phosphomannosylinositol phosphoceramide D (C24) [Golgi] + diglyceride (1-16:1, 2-18:1) [Golgi membrane]
   Genes: A0A0A8L6F2_9SACH

2370. inositolphosphotransferase (PI (1-18:1, 2-18:1) MIPC-D (C24)), EC 2.-.-.-
   mannosylinositol phosphorylceramide D (C24) [Golgi] + 1-phosphatidyl-1D-myo-inositol (1-18:1, 2-18:1) [Golgi membrane] => inositol phosphomannosylinositol phosphoceramide D (C24) [Golgi] + diglyceride (1-18:1, 2-18:1) [Golgi membrane]
   Genes: A0A0A8L6F2_9SACH

2371. inositolphosphotransferase (PI (1-16:0, 2-16:1) MIPC-D (C26)), EC 2.-.-.-
   mannosylinositol phosphorylceramide D (C26) [Golgi] + 1-phosphatidyl-1D-myo-inositol (1-16:0, 2-16:1) [Golgi membrane] => inositol phosphomannosylinositol phosphoceramide D (C26) [Golgi] + diglyceride (1-16:0, 2-16:1) [Golgi membrane]
   Genes: A0A0A8L6F2_9SACH

2372. inositolphosphotransferase (PI (1-16:1, 2-16:1) MIPC-D (C26)), EC 2.-.-.-
   mannosylinositol phosphorylceramide D (C26) [Golgi] + 1-phosphatidyl-1D-myo-inositol (1-16:1, 2-16:1) [Golgi membrane] => inositol phosphomannosylinositol phosphoceramide D (C26) [Golgi] + diglyceride (1-16:1, 2-16:1) [Golgi membrane]
   Genes: A0A0A8L6F2_9SACH

2373. inositolphosphotransferase (PI (1-18:1, 2-16:1) MIPC-D (C26)), EC 2.-.-.-
   mannosylinositol phosphorylceramide D (C26) [Golgi] + 1-phosphatidyl-1D-myo-inositol (1-18:1, 2-16:1) [Golgi membrane] => inositol phosphomannosylinositol phosphoceramide D (C26) [Golgi] + diglyceride (1-18:1, 2-16:1) [Golgi membrane]
   Genes: A0A0A8L6F2_9SACH

2374. inositolphosphotransferase (PI (1-16:0, 2-18:1) MIPC-D (C26)), EC 2.-.-.-
   mannosylinositol phosphorylceramide D (C26) [Golgi] + 1-phosphatidyl-1D-myo-inositol (1-16:0, 2-18:1) [Golgi membrane] => inositol phosphomannosylinositol phosphoceramide D (C26) [Golgi] + diglyceride (1-16:0, 2-18:1) [Golgi membrane]
   Genes: A0A0A8L6F2_9SACH

2375. inositolphosphotransferase (PI (1-16:1, 2-18:1) MIPC-D (C26)), EC 2.-.-.-
   mannosylinositol phosphorylceramide D (C26) [Golgi] + 1-phosphatidyl-1D-myo-inositol (1-16:1, 2-18:1) [Golgi membrane] => inositol phosphomannosylinositol phosphoceramide D (C26) [Golgi] + diglyceride (1-16:1, 2-18:1) [Golgi membrane]
   Genes: A0A0A8L6F2_9SACH

2376. inositolphosphotransferase (PI (1-18:1, 2-18:1) MIPC-D (C26)), EC 2.-.-.-
   mannosylinositol phosphorylceramide D (C26) [Golgi] + 1-phosphatidyl-1D-myo-inositol (1-18:1, 2-18:1) [Golgi membrane] => inositol phosphomannosylinositol phosphoceramide D (C26) [Golgi] + diglyceride (1-18:1, 2-18:1) [Golgi membrane]
   Genes: A0A0A8L6F2_9SACH

2377. IPC synthase (PI (1-16:0, 2-16:1) ceramide-1 (C24)), EC 2.-.-.-
   ceramide-1 (C24) [Golgi] + 1-phosphatidyl-1D-myo-inositol (1-16:0, 2-16:1) [Golgi membrane] => inositol-P-ceramide A (C24) [Golgi] + diglyceride (1-16:0, 2-16:1) [Golgi membrane]
   Genes: A0A0A8L7L3_9SACH and A0A0A8LA47_9SACH

2378. IPC synthase (PI (1-16:1, 2-16:1) ceramide-1 (C24)), EC 2.-.-.-
   ceramide-1 (C24) [Golgi] + 1-phosphatidyl-1D-myo-inositol (1-16:1, 2-16:1) [Golgi membrane] => inositol-P-ceramide A (C24) [Golgi] + diglyceride (1-16:1, 2-16:1) [Golgi membrane]
   Genes: A0A0A8L7L3_9SACH and A0A0A8LA47_9SACH

2379. IPC synthase (PI (1-18:1, 2-16:1) ceramide-1 (C24)), EC 2.-.-.-
   ceramide-1 (C24) [Golgi] + 1-phosphatidyl-1D-myo-inositol (1-18:1, 2-16:1) [Golgi membrane] => inositol-P-ceramide A (C24) [Golgi] + diglyceride (1-18:1, 2-16:1) [Golgi membrane]
   Genes: A0A0A8L7L3_9SACH and A0A0A8LA47_9SACH

2380. IPC synthase (PI (1-16:0, 2-18:1) ceramide-1 (C24)), EC 2.-.-.-
   ceramide-1 (C24) [Golgi] + 1-phosphatidyl-1D-myo-inositol (1-16:0, 2-18:1) [Golgi membrane] => inositol-P-ceramide A (C24) [Golgi] + diglyceride (1-16:0, 2-18:1) [Golgi membrane]
   Genes: A0A0A8L7L3_9SACH and A0A0A8LA47_9SACH

2381. IPC synthase (PI (1-16:1, 2-18:1) ceramide-1 (C24)), EC 2.-.-.-
   ceramide-1 (C24) [Golgi] + 1-phosphatidyl-1D-myo-inositol (1-16:1, 2-18:1) [Golgi membrane] => inositol-P-ceramide A (C24) [Golgi] + diglyceride (1-16:1, 2-18:1) [Golgi membrane]
   Genes: A0A0A8L7L3_9SACH and A0A0A8LA47_9SACH

2382. IPC synthase (PI (1-18:1, 2-18:1) ceramide-1 (C24)), EC 2.-.-.-
   ceramide-1 (C24) [Golgi] + 1-phosphatidyl-1D-myo-inositol (1-18:1, 2-18:1) [Golgi membrane] => inositol-P-ceramide A (C24) [Golgi] + diglyceride (1-18:1, 2-18:1) [Golgi membrane]
   Genes: A0A0A8L7L3_9SACH and A0A0A8LA47_9SACH

2383. IPC synthase (PI (1-16:0, 2-16:1) ceramide-1 (C26)), EC 2.-.-.-
   ceramide-1 (C26) [Golgi] + 1-phosphatidyl-1D-myo-inositol (1-16:0, 2-16:1) [Golgi membrane] => inositol-P-ceramide A (C26) [Golgi] + diglyceride (1-16:0, 2-16:1) [Golgi membrane]
   Genes: A0A0A8L7L3_9SACH and A0A0A8LA47_9SACH

2384. IPC synthase (PI (1-16:1, 2-16:1) ceramide-1 (C26)), EC 2.-.-.-
   ceramide-1 (C26) [Golgi] + 1-phosphatidyl-1D-myo-inositol (1-16:1, 2-16:1) [Golgi membrane] => inositol-P-ceramide A (C26) [Golgi] + diglyceride (1-16:1, 2-16:1) [Golgi membrane]
   Genes: A0A0A8L7L3_9SACH and A0A0A8LA47_9SACH

2385. IPC synthase (PI (1-18:1, 2-16:1) ceramide-1 (C26)), EC 2.-.-.-
   ceramide-1 (C26) [Golgi] + 1-phosphatidyl-1D-myo-inositol (1-18:1, 2-16:1) [Golgi membrane] => inositol-P-ceramide A (C26) [Golgi] + diglyceride (1-18:1, 2-16:1) [Golgi membrane]
   Genes: A0A0A8L7L3_9SACH and A0A0A8LA47_9SACH

2386. IPC synthase (PI (1-16:0, 2-18:1) ceramide-1 (C26)), EC 2.-.-.-
   ceramide-1 (C26) [Golgi] + 1-phosphatidyl-1D-myo-inositol (1-16:0, 2-18:1) [Golgi membrane] => inositol-P-ceramide A (C26) [Golgi] + diglyceride (1-16:0, 2-18:1) [Golgi membrane]
   Genes: A0A0A8L7L3_9SACH and A0A0A8LA47_9SACH

2387. IPC synthase (PI (1-16:1, 2-18:1) ceramide-1 (C26)), EC 2.-.-.-
   ceramide-1 (C26) [Golgi] + 1-phosphatidyl-1D-myo-inositol (1-16:1, 2-18:1) [Golgi membrane] => inositol-P-ceramide A (C26) [Golgi] + diglyceride (1-16:1, 2-18:1) [Golgi membrane]
   Genes: A0A0A8L7L3_9SACH and A0A0A8LA47_9SACH

2388. IPC synthase (PI (1-18:1, 2-18:1) ceramide-1 (C26)), EC 2.-.-.-
   ceramide-1 (C26) [Golgi] + 1-phosphatidyl-1D-myo-inositol (1-18:1, 2-18:1) [Golgi membrane] => inositol-P-ceramide A (C26) [Golgi] + diglyceride (1-18:1, 2-18:1) [Golgi membrane]
   Genes: A0A0A8L7L3_9SACH and A0A0A8LA47_9SACH

2389. IPC synthase (PI (1-16:0, 2-16:1) ceramide-2 (C24)), EC 2.-.-.-
   ceramide-2 (C24) [Golgi] + 1-phosphatidyl-1D-myo-inositol (1-16:0, 2-16:1) [Golgi membrane] => inositol-P-ceramide B (C24) [Golgi] + diglyceride (1-16:0, 2-16:1) [Golgi membrane]
   Genes: A0A0A8L7L3_9SACH and A0A0A8LA47_9SACH

2390. IPC synthase (PI (1-16:1, 2-16:1) ceramide-2 (C24)), EC 2.-.-.-
   ceramide-2 (C24) [Golgi] + 1-phosphatidyl-1D-myo-inositol (1-16:1, 2-16:1) [Golgi membrane] => inositol-P-ceramide B (C24) [Golgi] + diglyceride (1-16:1, 2-16:1) [Golgi membrane]
   Genes: A0A0A8L7L3_9SACH and A0A0A8LA47_9SACH

2391. IPC synthase (PI (1-18:1, 2-16:1) ceramide-2 (C24)), EC 2.-.-.-
   ceramide-2 (C24) [Golgi] + 1-phosphatidyl-1D-myo-inositol (1-18:1, 2-16:1) [Golgi membrane] => inositol-P-ceramide B (C24) [Golgi] + diglyceride (1-18:1, 2-16:1) [Golgi membrane]
   Genes: A0A0A8L7L3_9SACH and A0A0A8LA47_9SACH

2392. IPC synthase (PI (1-16:0, 2-18:1) ceramide-2 (C24)), EC 2.-.-.-
   ceramide-2 (C24) [Golgi] + 1-phosphatidyl-1D-myo-inositol (1-16:0, 2-18:1) [Golgi membrane] => inositol-P-ceramide B (C24) [Golgi] + diglyceride (1-16:0, 2-18:1) [Golgi membrane]
   Genes: A0A0A8L7L3_9SACH and A0A0A8LA47_9SACH

2393. IPC synthase (PI (1-16:1, 2-18:1) ceramide-2 (C24)), EC 2.-.-.-
   ceramide-2 (C24) [Golgi] + 1-phosphatidyl-1D-myo-inositol (1-16:1, 2-18:1) [Golgi membrane] => inositol-P-ceramide B (C24) [Golgi] + diglyceride (1-16:1, 2-18:1) [Golgi membrane]
   Genes: A0A0A8L7L3_9SACH and A0A0A8LA47_9SACH

2394. IPC synthase (PI (1-18:1, 2-18:1) ceramide-2 (C24)), EC 2.-.-.-
   ceramide-2 (C24) [Golgi] + 1-phosphatidyl-1D-myo-inositol (1-18:1, 2-18:1) [Golgi membrane] => inositol-P-ceramide B (C24) [Golgi] + diglyceride (1-18:1, 2-18:1) [Golgi membrane]
   Genes: A0A0A8L7L3_9SACH and A0A0A8LA47_9SACH

2395. IPC synthase (PI (1-16:0, 2-16:1) ceramide-2 (C26)), EC 2.-.-.-
   ceramide-2 (C26) [Golgi] + 1-phosphatidyl-1D-myo-inositol (1-16:0, 2-16:1) [Golgi membrane] => inositol-P-ceramide B (C26) [Golgi] + diglyceride (1-16:0, 2-16:1) [Golgi membrane]
   Genes: A0A0A8L7L3_9SACH and A0A0A8LA47_9SACH

2396. IPC synthase (PI (1-16:1, 2-16:1) ceramide-2 (C26)), EC 2.-.-.-
   ceramide-2 (C26) [Golgi] + 1-phosphatidyl-1D-myo-inositol (1-16:1, 2-16:1) [Golgi membrane] => inositol-P-ceramide B (C26) [Golgi] + diglyceride (1-16:1, 2-16:1) [Golgi membrane]
   Genes: A0A0A8L7L3_9SACH and A0A0A8LA47_9SACH

2397. IPC synthase (PI (1-18:1, 2-16:1) ceramide-2 (C26)), EC 2.-.-.-
   ceramide-2 (C26) [Golgi] + 1-phosphatidyl-1D-myo-inositol (1-18:1, 2-16:1) [Golgi membrane] => inositol-P-ceramide B (C26) [Golgi] + diglyceride (1-18:1, 2-16:1) [Golgi membrane]
   Genes: A0A0A8L7L3_9SACH and A0A0A8LA47_9SACH

2398. IPC synthase (PI (1-16:0, 2-18:1) ceramide-2 (C26)), EC 2.-.-.-
   ceramide-2 (C26) [Golgi] + 1-phosphatidyl-1D-myo-inositol (1-16:0, 2-18:1) [Golgi membrane] => inositol-P-ceramide B (C26) [Golgi] + diglyceride (1-16:0, 2-18:1) [Golgi membrane]
   Genes: A0A0A8L7L3_9SACH and A0A0A8LA47_9SACH

2399. IPC synthase (PI (1-16:1, 2-18:1) ceramide-2 (C26)), EC 2.-.-.-
   ceramide-2 (C26) [Golgi] + 1-phosphatidyl-1D-myo-inositol (1-16:1, 2-18:1) [Golgi membrane] => inositol-P-ceramide B (C26) [Golgi] + diglyceride (1-16:1, 2-18:1) [Golgi membrane]
   Genes: A0A0A8L7L3_9SACH and A0A0A8LA47_9SACH

2400. IPC synthase (PI (1-18:1, 2-18:1) ceramide-2 (C26)), EC 2.-.-.-
   ceramide-2 (C26) [Golgi] + 1-phosphatidyl-1D-myo-inositol (1-18:1, 2-18:1) [Golgi membrane] => inositol-P-ceramide B (C26) [Golgi] + diglyceride (1-18:1, 2-18:1) [Golgi membrane]
   Genes: A0A0A8L7L3_9SACH and A0A0A8LA47_9SACH

2401. mannosylinositol phosphorylceramide B' (C24) [Golgi] SLIME rxn
   mannosylinositol phosphorylceramide B' (C24) [Golgi] => 1.07241 mannosylinositol phosphorylceramide backbone [Golgi] + 0.284483 C18:0 chain [cytoplasm] + 0.368644 C24:0 chain [cytoplasm]
   Note: NOTES: pseudo-reaction part of the SLIMEr formalism (PR #112); units in mg/gDWh

2402. mannosylinositol phosphorylceramide transport
   mannosylinositol phosphorylceramide backbone [Golgi] => mannosylinositol phosphorylceramide backbone [cytoplasm]
   Note: NOTES: pseudo-reaction part of the SLIMEr formalism (PR #112); units in mg/gDWh

2403. mannosylinositol phosphorylceramide B' (C26) [Golgi] SLIME rxn
   mannosylinositol phosphorylceramide B' (C26) [Golgi] => 1.10046 mannosylinositol phosphorylceramide backbone [Golgi] + 0.284483 C18:0 chain [cytoplasm] + 0.396698 C26:0 chain [cytoplasm]
   Note: NOTES: pseudo-reaction part of the SLIMEr formalism (PR #112); units in mg/gDWh

2404. mannosylinositol phosphorylceramide C (C24) [Golgi] SLIME rxn
   mannosylinositol phosphorylceramide C (C24) [Golgi] => 1.08841 mannosylinositol phosphorylceramide backbone [Golgi] + 0.284483 C18:0 chain [cytoplasm] + 0.368644 C24:0 chain [cytoplasm]
   Note: NOTES: pseudo-reaction part of the SLIMEr formalism (PR #112); units in mg/gDWh

2405. mannosylinositol phosphorylceramide C (C26) [Golgi] SLIME rxn
   mannosylinositol phosphorylceramide C (C26) [Golgi] => 1.11646 mannosylinositol phosphorylceramide backbone [Golgi] + 0.284483 C18:0 chain [cytoplasm] + 0.396698 C26:0 chain [cytoplasm]
   Note: NOTES: pseudo-reaction part of the SLIMEr formalism (PR #112); units in mg/gDWh

2406. mannosylinositol phosphorylceramide A (C24) [Golgi] SLIME rxn
   mannosylinositol phosphorylceramide A (C24) [Golgi] => 1.05641 mannosylinositol phosphorylceramide backbone [Golgi] + 0.284483 C18:0 chain [cytoplasm] + 0.368644 C24:0 chain [cytoplasm]
   Note: NOTES: pseudo-reaction part of the SLIMEr formalism (PR #112); units in mg/gDWh

2407. mannosylinositol phosphorylceramide A (C26) [Golgi] SLIME rxn
   mannosylinositol phosphorylceramide A (C26) [Golgi] => 1.08446 mannosylinositol phosphorylceramide backbone [Golgi] + 0.284483 C18:0 chain [cytoplasm] + 0.396698 C26:0 chain [cytoplasm]
   Note: NOTES: pseudo-reaction part of the SLIMEr formalism (PR #112); units in mg/gDWh

2408. mannosylinositol phosphorylceramide B (C24) [Golgi] SLIME rxn
   mannosylinositol phosphorylceramide B (C24) [Golgi] => 1.07241 mannosylinositol phosphorylceramide backbone [Golgi] + 0.284483 C18:0 chain [cytoplasm] + 0.368644 C24:0 chain [cytoplasm]
   Note: NOTES: pseudo-reaction part of the SLIMEr formalism (PR #112); units in mg/gDWh

2409. mannosylinositol phosphorylceramide B (C26) [Golgi] SLIME rxn
   mannosylinositol phosphorylceramide B (C26) [Golgi] => 1.10046 mannosylinositol phosphorylceramide backbone [Golgi] + 0.284483 C18:0 chain [cytoplasm] + 0.396698 C26:0 chain [cytoplasm]
   Note: NOTES: pseudo-reaction part of the SLIMEr formalism (PR #112); units in mg/gDWh

2410. mannosylinositol phosphorylceramide D (C24) [Golgi] SLIME rxn
   mannosylinositol phosphorylceramide D (C24) [Golgi] => 1.1044 mannosylinositol phosphorylceramide backbone [Golgi] + 0.284483 C18:0 chain [cytoplasm] + 0.368644 C24:0 chain [cytoplasm]
   Note: NOTES: pseudo-reaction part of the SLIMEr formalism (PR #112); units in mg/gDWh

2411. mannosylinositol phosphorylceramide D (C26) [Golgi] SLIME rxn
   mannosylinositol phosphorylceramide D (C26) [Golgi] => 1.13246 mannosylinositol phosphorylceramide backbone [Golgi] + 0.284483 C18:0 chain [cytoplasm] + 0.396698 C26:0 chain [cytoplasm]
   Note: NOTES: pseudo-reaction part of the SLIMEr formalism (PR #112); units in mg/gDWh

2412. 1-phosphatidyl-1D-myo-inositol (1-16:0, 2-16:1) [cytoplasm] SLIME rxn
   1-phosphatidyl-1D-myo-inositol (1-16:0, 2-16:1) => 0.809028 1-phosphatidyl-1D-myo-inositol backbone + 0.256429 C16:0 chain + 0.254413 C16:1 chain  (cytoplasm)
   Note: NOTES: pseudo-reaction part of the SLIMEr formalism (PR #112); units in mg/gDWh

2413. 1-phosphatidyl-1D-myo-inositol (1-16:1, 2-16:1) [cytoplasm] SLIME rxn
   1-phosphatidyl-1D-myo-inositol (1-16:1, 2-16:1) => 0.807012 1-phosphatidyl-1D-myo-inositol backbone + 0.508826 C16:1 chain  (cytoplasm)
   Note: NOTES: pseudo-reaction part of the SLIMEr formalism (PR #112); units in mg/gDWh

2414. 1-phosphatidyl-1D-myo-inositol (1-18:1, 2-16:1) [cytoplasm] SLIME rxn
   1-phosphatidyl-1D-myo-inositol (1-18:1, 2-16:1) => 0.835066 1-phosphatidyl-1D-myo-inositol backbone + 0.254413 C16:1 chain + 0.282467 C18:1 chain  (cytoplasm)
   Note: NOTES: pseudo-reaction part of the SLIMEr formalism (PR #112); units in mg/gDWh

2415. 1-phosphatidyl-1D-myo-inositol (1-16:0, 2-18:1) [cytoplasm] SLIME rxn
   1-phosphatidyl-1D-myo-inositol (1-16:0, 2-18:1) => 0.837082 1-phosphatidyl-1D-myo-inositol backbone + 0.256429 C16:0 chain + 0.282467 C18:1 chain  (cytoplasm)
   Note: NOTES: pseudo-reaction part of the SLIMEr formalism (PR #112); units in mg/gDWh

2416. 1-phosphatidyl-1D-myo-inositol (1-16:1, 2-18:1) [cytoplasm] SLIME rxn
   1-phosphatidyl-1D-myo-inositol (1-16:1, 2-18:1) => 0.835066 1-phosphatidyl-1D-myo-inositol backbone + 0.254413 C16:1 chain + 0.282467 C18:1 chain  (cytoplasm)
   Note: NOTES: pseudo-reaction part of the SLIMEr formalism (PR #112); units in mg/gDWh

2417. 1-phosphatidyl-1D-myo-inositol (1-18:1, 2-18:1) [cytoplasm] SLIME rxn
   1-phosphatidyl-1D-myo-inositol (1-18:1, 2-18:1) => 0.86312 1-phosphatidyl-1D-myo-inositol backbone + 0.564934 C18:1 chain  (cytoplasm)
   Note: NOTES: pseudo-reaction part of the SLIMEr formalism (PR #112); units in mg/gDWh

2418. ergosteryl palmitoleate [endoplasmic reticulum membrane] SLIME rxn
   ergosteryl palmitoleate [endoplasmic reticulum membrane] => 0.633054 ergosterol ester backbone [endoplasmic reticulum membrane] + 0.254413 C16:1 chain [cytoplasm]
   Note: NOTES: pseudo-reaction part of the SLIMEr formalism (PR #112); units in mg/gDWh

2419. ergosterol ester transport, ER membrane-cytoplasm
   ergosterol ester backbone [endoplasmic reticulum membrane] => ergosterol ester backbone [cytoplasm]
   Note: NOTES: pseudo-reaction part of the SLIMEr formalism (PR #112); units in mg/gDWh

2420. ergosterol ester transport, ER membrane-cytoplasm (reversible)
   ergosterol ester backbone [cytoplasm] => ergosterol ester backbone [endoplasmic reticulum membrane]
   Note: NOTES: pseudo-reaction part of the SLIMEr formalism (PR #112); units in mg/gDWh

2421. ergosteryl oleate [endoplasmic reticulum membrane] SLIME rxn
   ergosteryl oleate [endoplasmic reticulum membrane] => 0.661108 ergosterol ester backbone [endoplasmic reticulum membrane] + 0.282467 C18:1 chain [cytoplasm]
   Note: NOTES: pseudo-reaction part of the SLIMEr formalism (PR #112); units in mg/gDWh

2422. palmitate [cytoplasm] SLIME rxn
   palmitate => 0.255421 fatty acid backbone + 0.256429 C16:0 chain  (cytoplasm)
   Note: NOTES: pseudo-reaction part of the SLIMEr formalism (PR #112); units in mg/gDWh

2423. phosphatidylcholine (1-16:0, 2-16:1) [endoplasmic reticulum membrane] SLIME rxn
   phosphatidylcholine (1-16:0, 2-16:1) [endoplasmic reticulum membrane] => 0.732035 phosphatidylcholine backbone [endoplasmic reticulum membrane] + 0.256429 C16:0 chain [cytoplasm] + 0.254413 C16:1 chain [cytoplasm]
   Note: NOTES: pseudo-reaction part of the SLIMEr formalism (PR #112); units in mg/gDWh

2424. phosphatidylcholine transport, ER membrane-cytoplasm
   phosphatidylcholine backbone [endoplasmic reticulum membrane] => phosphatidylcholine backbone [cytoplasm]
   Note: NOTES: pseudo-reaction part of the SLIMEr formalism (PR #112); units in mg/gDWh

2425. phosphatidylcholine transport, ER membrane-cytoplasm (reversible)
   phosphatidylcholine backbone [cytoplasm] => phosphatidylcholine backbone [endoplasmic reticulum membrane]
   Note: NOTES: pseudo-reaction part of the SLIMEr formalism (PR #112); units in mg/gDWh

2426. phosphatidylcholine (1-16:1, 2-16:1) [endoplasmic reticulum membrane] SLIME rxn
   phosphatidylcholine (1-16:1, 2-16:1) [endoplasmic reticulum membrane] => 0.730019 phosphatidylcholine backbone [endoplasmic reticulum membrane] + 0.508826 C16:1 chain [cytoplasm]
   Note: NOTES: pseudo-reaction part of the SLIMEr formalism (PR #112); units in mg/gDWh

2427. phosphatidylcholine (1-18:0, 2-16:1) [endoplasmic reticulum membrane] SLIME rxn
   phosphatidylcholine (1-18:0, 2-16:1) [endoplasmic reticulum membrane] => 0.744089 phosphatidylcholine backbone [endoplasmic reticulum membrane] + 0.254413 C16:1 chain [cytoplasm] + 0.284483 C18:0 chain [cytoplasm]
   Note: NOTES: pseudo-reaction part of the SLIMEr formalism (PR #112); units in mg/gDWh

2428. phosphatidylcholine (1-18:1, 2-16:1) [endoplasmic reticulum membrane] SLIME rxn
   phosphatidylcholine (1-18:1, 2-16:1) [endoplasmic reticulum membrane] => 0.742074 phosphatidylcholine backbone [endoplasmic reticulum membrane] + 0.254413 C16:1 chain [cytoplasm] + 0.282467 C18:1 chain [cytoplasm]
   Note: NOTES: pseudo-reaction part of the SLIMEr formalism (PR #112); units in mg/gDWh

2429. phosphatidylcholine (1-16:0, 2-18:1) [endoplasmic reticulum membrane] SLIME rxn
   phosphatidylcholine (1-16:0, 2-18:1) [endoplasmic reticulum membrane] => 0.760089 phosphatidylcholine backbone [endoplasmic reticulum membrane] + 0.256429 C16:0 chain [cytoplasm] + 0.282467 C18:1 chain [cytoplasm]
   Note: NOTES: pseudo-reaction part of the SLIMEr formalism (PR #112); units in mg/gDWh

2430. phosphatidylcholine (1-16:1, 2-18:1) [endoplasmic reticulum membrane] SLIME rxn
   phosphatidylcholine (1-16:1, 2-18:1) [endoplasmic reticulum membrane] => 0.758073 phosphatidylcholine backbone [endoplasmic reticulum membrane] + 0.254413 C16:1 chain [cytoplasm] + 0.282467 C18:1 chain [cytoplasm]
   Note: NOTES: pseudo-reaction part of the SLIMEr formalism (PR #112); units in mg/gDWh